Cardiolipin Biosynthesis CL(15:0/16:0/i-19:0/i-22:0) (SMP0204885)

Organism: Homo sapiens
Category: Metabolic

Reactions among these elements:
1. Dihydroxyacetone phosphate + NADH => Glycerol 3-phosphate + NAD; catalysed by Glycerol-3-phosphate dehydrogenase [NAD(+)], cytoplasmic (GPD1)
2. CDP-DG(15:0/16:0) + Glycerol 3-phosphate => PGP(15:0/16:0) + Cytidine monophosphate; catalysed by CDP-diacylglycerol--glycerol-3-phosphate 3-phosphatidyltransferase, mitochondrial
3. Pentadecanoyl-CoA + Glycerol 3-phosphate => Coenzyme A + LysoPA(15:0/0:0); catalysed by Glycerol-3-phosphate acyltransferase (GPAM), glycerol-3-phosphate acyltransferase

Proteins:
Glycerol-3-phosphate dehydrogenase [NAD(+)], cytoplasmic (GPD1, P21695); 1-Acyl-sn-glycerol-3-phosphate acyltransferase epsilon (AGPAT5, Q9NUQ2); Phosphatidate cytidylyltransferase 2 (CDS2, O95674); CDP-diacylglycerol--glycerol-3-phosphate 3-phosphatidyltransferase, mitochondrial (PGS1, Q32NB8); Phosphatidylglycerophosphatase and protein-tyrosine phosphatase 1 (PTPMT1, Q8WUK0); Cardiolipin synthase (CRLS1, Q9UJA2); Glycerol-3-phosphate acyltransferase

Genes in the diagram:
GPAM

Metabolites:
CDP-DG(15:0/16:0); CDP-DG(i-19:0/i-22:0); Coenzyme A; Cytidine monophosphate; Cytidine triphosphate; Dihydroxyacetone phosphate; Glycerol 3-phosphate; Hydrogen Ion; LysoPA(15:0/0:0); NAD; NADH; PA(15:0/16:0); Pentadecanoyl-CoA; PG(16:0/16:0); PGP(15:0/16:0); Phosphate; Pyrophosphate; Water

Description:
Cardiolipin (CL) is an important component of the inner mitochondrial membrane where it constitutes about 20% of the total lipid composition. It is essential for the optimal function of numerous enzymes that are involved in mitochondrial energy metabolism (Wikipedia). Cardiolipin biosynthesis occurs mainly in the mitochondria, but there also exists an alternative synthesis route for CDP-diacylglycerol that takes place in the endoplasmic reticulum. This second route may supplement this pathway. All membrane-localized enzymes are coloured dark green in the image. First, dihydroxyacetone phosphate (or glycerone phosphate) from glycolysis is used by the cytosolic enzyme glycerol-3-phosphate dehydrogenase [NAD(+)] to synthesize sn-glycerol 3-phosphate. Second, the mitochondrial outer membrane enzyme glycerol-3-phosphate acyltransferase esterifies an acyl-group to the sn-1 position of sn-glycerol 3-phosphate to form 1-acyl-sn-glycerol 3-phosphate (lysophosphatidic acid or LPA). Third, the enzyme 1-acyl-sn-glycerol-3-phosphate acyltransferase converts LPA into phosphatidic acid (PA or 1,2-diacyl-sn-glycerol 3-phosphate) by esterifying an acyl-group to the sn-2 position of the glycerol backbone. PA is then transferred to the inner mitochondrial membrane to continue cardiolipin synthesis. Fourth, magnesium-dependent phosphatidate cytidylyltransferase catalyzes the conversion of PA into CDP-diacylglycerol. Fifth, CDP-diacylglycerol--glycerol-3-phosphate 3-phosphatidyltransferase synthesizes phosphatidylglycerophosphate (PGP). Sixth, phosphatidylglycerophosphatase and protein-tyrosine phosphatase dephosphorylates PGP to form phosphatidylglycerol (PG). Last, cardiolipin synthase catalyzes the synthesis of cardiolipin by transferring a phosphatidyl group from a second CDP-diacylglycerol to PG. It requires a divalent metal cation cofactor.

References:
PMID 16678169, PMID 21173190, PMID 22409430, PMID 16460752, PMID 24549054, PMID 7772607, PMID 14702039, PMID 17974005